Pentose phosphate pathway in Streptococcus pneumoniae 2082170
Subsystem of AGORA2 Streptococcus pneumoniae 2082170, a genome-scale metabolic model of Streptococcus pneumoniae 2082170, version 2.01. It holds 17 reactions and 17 genes.

reaction | equation | compartment | EC | gene rule | PMID
EDA_R: 2-dehydro-3-deoxy-D-gluconate-6-phosphate | 2-Dehydro-3-deoxy-D-gluconate 6-phosphate <-> Glyceraldehyde 3-phosphate + Pyruvate | cytosol | 4.1.2.14 | 914146.3.480_1.peg | -
TKT1: Transketolase | alpha-D-Ribose 5-phosphate + D-xylulose 5-phosphate(2-) <-> Glyceraldehyde 3-phosphate + Sedoheptulose 7-phosphate | cytosol | 2.2.1.1 | 914146.3.1805_42.peg or 914146.3.2127_42.peg or 914146.3.2231_43.peg or 914146.3.2232_44.peg | -
TKT2: Transketolase | D-Erythrose 4-phosphate + D-xylulose 5-phosphate(2-) <-> D-Fructose 6-phosphate + Glyceraldehyde 3-phosphate | cytosol | 2.2.1.1 | 914146.3.1805_42.peg or 914146.3.2127_42.peg or 914146.3.2231_43.peg or 914146.3.2232_44.peg | -
PFK_3: ATPSedoheptulose 7-phosphate 1-phosphotransferase | ATP + Sedoheptulose 7-phosphate -> ADP + H+ + Sedoheptulose 1,7-bisphosphate | cytosol | 2.7.1.11 | AMCSP18_RS08660 | -
FBA3: Sedoheptulose 1,7-bisphosphate D-glyceraldehyde-3-phosphate-lyase | Sedoheptulose 1,7-bisphosphate <-> Dihydroxyacetone phosphate + D-Erythrose 4-phosphate | cytosol | 4.1.2.13 | AMCSP18_RS07275 | -
G6PBDH: beta-D-Glucose-6-phosphateNADP+ 1-oxoreductase | beta-D-glucose 6-phosphate + NADP+ <-> 6-phospho-D-glucono-1,5-lactone + H+ + NADPH | cytosol | 1.1.1.49 | 914146.3.1428_46.peg | -
PGL: 6-Phosphogluconolactonase | 6-phospho-D-glucono-1,5-lactone + H2O -> 6-Phospho-D-gluconate + H+ | cytosol | 3.1.1.31 | 914146.3.1669_32.peg | -
GND: Phosphogluconate Dehydrogenase | 6-Phospho-D-gluconate + NADP+ -> CO2 + NADPH + D-ribulose 5-phosphate(2-) | cytosol | 1.1.1.351, 1.1.1.44 | 914146.3.536_18.peg | -
RPE: Ribulose 5-Phosphate 3-Epimerase | D-ribulose 5-phosphate(2-) <-> D-xylulose 5-phosphate(2-) | cytosol | 5.1.3.1 | AMCSP18_RS03775 or AMCSP18_RS12055 | -
RPI: Ribose-5-Phosphate Isomerase | alpha-D-Ribose 5-phosphate <-> D-ribulose 5-phosphate(2-) | cytosol | 5.3.1.6 | 914146.3.1004_39.peg | -
G6PDH2: glucose 6-phosphate dehydrogenase | D-Glucose 6-phosphate + NADP+ -> 6-phospho-D-glucono-1,5-lactone + H+ + NADPH | cytosol | - | 914146.3.1428_46.peg | -
PPM: Phosphopentomutase | alpha-D-Ribose 1-phosphate <-> alpha-D-Ribose 5-phosphate | cytosol | 5.4.2.-, 5.4.2.2, 5.4.2.7 | AMCSP18_RS08305 | -
PRPPS: Phosphoribosylpyrophosphate Synthetase | ATP + alpha-D-Ribose 5-phosphate <-> AMP + H+ + 5-Phospho-alpha-D-ribose 1-diphosphate | cytosol | 2.7.6.1 | AMCSP18_RS04265 or AMCSP18_RS09630 | -
RBK_L1: L-ribulokinase (L-ribulose) | ATP + L-Ribulose -> ADP + H+ + L-Ribulose 5-phosphate | cytosol | 2.7.1.16 | - | -
XYLTD_Dr: Xylitol Dehydrogenase (D-Xyulose-Forming) | NAD+ + xylitol <-> H+ + NADH + D-xylulose | cytosol | 1.1.1.9 | AMCSP18_RS10410 | -
XYLK: Xylulokinase | ATP + D-xylulose -> ADP + H+ + D-xylulose 5-phosphate(2-) | cytosol | 2.7.1.17 | - | -
r0570: 2-Deoxy-D-Ribose 1-Phosphate 1, 5-Phosphomutase Ec:5.4.2.7 | 2-Deoxy-D-ribose 1-phosphate <-> 2-deoxy-D-ribose 5-phosphate(2-) | cytosol | 5.4.2.7 | AMCSP18_RS08305 | -